De Novo Triacylglycerol Biosynthesis TG(10:0/i-20:0/i-19:0) (SMP0159010)

Organism: Bos taurus
Category: Metabolite Pathway / Metabolic
Propagated by homology from SMP0032318

Reactions among these elements:
1. Dihydroxyacetone phosphate + NADH => Glycerol 3-phosphate + NAD; catalyst: Glycerol-3-phosphate dehydrogenase [NAD(+)], cytoplasmic (GPD1)
2. Decanoyl-CoA + Glycerol 3-phosphate => Coenzyme A + LysoPA(10:0/0:0); catalyst: Glycerol-3-phosphate acyltransferase (GNPAT), glycerol-3-phosphate acyltransferase
3. LysoPA(10:0/0:0) + Isoeicosanoyl-CoA => Coenzyme A + PA(10:0/i-20:0); catalyst: 1-Acyl-sn-glycerol-3-phosphate acyltransferase (AGPAT1)
4. PA(10:0/i-20:0) + Water => DG(10:0/i-20:0/0:0) + Phosphate; catalyst: Phosphatidate phosphatase
5. DG(10:0/i-20:0/0:0) + Isononadecanoyl-CoA => TG(10:0/i-20:0/i-19:0) + Coenzyme A; catalyst: Diacylglycerol O-acyltransferase

Proteins:
Glycerol-3-phosphate dehydrogenase [NAD(+)], cytoplasmic (GPD1, Q5EA88)

Metabolites:
Coenzyme A; Decanoyl-CoA; DG(10:0/i-20:0/0:0); Dihydroxyacetone phosphate; Glycerol 3-phosphate; Hydrogen Ion; Isoeicosanoyl-CoA; Isononadecanoyl-CoA; LysoPA(10:0/0:0); NAD; NADH; PA(10:0/i-20:0); Phosphate; TG(10:0/i-20:0/i-19:0); Water

Summary:
A triglyceride (TG, triacylglycerol, TAG, or triacylglyceride) is an ester derived from glycerol and three fatty acids. Triglycerides are the main constituents of body fat in humans and other animals, as well as vegetable fat. They are also present in the blood to enable the bidirectional transference of adipose fat and blood glucose from the liver, and are a major component of human skin oils. (Wikipedia) De novo biosynthesis of triglycerides is also known as the phosphatidic acid pathway, and it is mainly associated with the liver and adipose tissue. All membrane-localized enzymes are coloured dark green in the image. First, dihydroxyacetone phosphate (or glycerone phosphate) from glycolysis is used by the cytosolic enzyme glycerol-3-phosphate dehydrogenase [NAD(+)] to synthesize sn-glycerol 3-phosphate. Second, the mitochondrial outer membrane enzyme glycerol-3-phosphate acyltransferase esterifies an acyl-group to the sn-1 position of sn-glycerol 3-phosphate to form 1-acyl-sn-glycerol 3-phosphate (lysophosphatidic acid or LPA). The next three steps are localized to the endoplasmic reticulum membrane. The enzyme 1-acyl-sn-glycerol-3-phosphate acyltransferase converts LPA into phosphatidic acid (1,2-diacyl-sn-glycerol 3-phosphate) by esterifying an acyl-group to the sn-2 position of the glycerol backbone. Next, magnesium-dependent phosphatidate phosphatase catalyzes the conversion of phosphatidic acid into diacylglycerol. Last, the enzyme diacylglycerol O-acyltransferase synthesizes triacylglycerol from diacylglycerol and a fatty acyl-CoA.

References:
PMID 16305752, PMID 16276094, PMID 11860120, PMID 19393038, PMID 11827942, PMID 12077321